One subsystem of 469618.10 (emmamglass/PATHGENN), a genome-scale metabolic model of Fusobacterium varium ATCC 27725: 12 reactions and 9 genes.
The model file names no subsystems; reactions are grouped by the subsystem or pathway that their identifiers have in BiGG, VMH, KEGG or MetaCyc, so a group may be only a fragment of its pathway.
Gene identifiers with a prefix, such as cki:Calkr_2324, appear to be sequence matches in KEGG and can belong to other species.

1. R08774, EC 2.1.1.201
   2-Polyprenyl-6-methoxy-1,4-benzoquinone + S-Adenosyl-L-methionine ⇌ 2-Polyprenyl-3-methyl-6-methoxy-1,4-benzoquinone + S-Adenosyl-homocysteine + H+  (cytosol)
   Genes: cki:Calkr_2324

2. S-Adenosyl-L-Methione:Demethylmenaquinone Methyltransferase, EC 2.1.1.163
   2dmmq7 + S-Adenosyl-L-methionine ⇌ mql7 + S-Adenosyl-homocysteine + H+  (cytosol)
   Genes: cki:Calkr_2324

3. S-adenosyl-L-methione:demethylmenaquinol methyltransferase, EC 2.1.1.163
   Demethylmenaquinol + S-Adenosyl-L-methionine ⇌ Menaquinol + S-Adenosyl-homocysteine + H+  (cytosol)
   Genes: cki:Calkr_2324

4. R05614, EC 2.1.1.64
   2-Octaprenyl-3-methyl-5-hydroxy-6-methoxy-1,4-benzoquinone + S-Adenosyl-L-methionine ⇌ Ubiquinone-8 + S-Adenosyl-homocysteine + 3 H+  (cytosol)
   Genes: sbf:JCM31447_23330

5. S-Adenosyl-L-Methionine:3-(All-Trans-Octaprenyl)Benzene-1,2-Diol 2-O-Methyltransferase, EC 2.1.1.222
   2-Octaprenyl-6-hydroxyphenol + S-Adenosyl-L-methionine ⇌ 2-Octaprenyl-6-methoxyphenol + S-Adenosyl-homocysteine + H+  (cytosol)
   Genes: sbf:JCM31447_23330

6. S-Adenosyl-L-Methionine:3-Polyprenylcatechol 1-O-Methyltransferase;, EC 2.1.1.-, 2.1.1.222
   3-Polyprenylcatechol + S-Adenosyl-L-methionine ⇌ 2-Polyprenyl-6-methoxyphenol + S-Adenosyl-homocysteine + H+  (cytosol)
   Genes: sbf:JCM31447_23330

7. R08781, EC 2.1.1.114, 2.1.1.64
   2-Polyprenyl-3-methyl-5-hydroxy-6-methoxy-1,4-benzoquinone + S-Adenosyl-L-methionine ⇌ S-Adenosyl-homocysteine + Q  (cytosol)
   Genes: sbf:JCM31447_23330

8. Nadh:Menaquinone Oxidoreductase, EC 1.6.5.2
   NADH + H+ + mql7 ⇌ NAD + Menaquinol  (cytosol)
   Genes: dat:HRM2_16600 or fva:FV113G1_01850

9. rxn03397_c, EC 2.1.1.201
   2-Octaprenyl-6-methoxy-1,4-benzoquinone + S-Adenosyl-L-methionine → 2-Octaprenyl-3-methyl-6-methoxy-1,4-benzoquinone + S-Adenosyl-homocysteine + H+  (cytosol)
   Genes: cki:Calkr_2324

10. rxn04674, EC 2.1.1.163
   Demethylphylloquinone + S-Adenosyl-L-methionine → Vitamin K1 + S-Adenosyl-homocysteine + H+  (cytosol)
   Genes: cki:Calkr_2324

11. Tyrosine Transaminase, EC 2.6.1.1, 2.6.1.5, 2.6.1.57
   L-Tyrosine + 2-Oxoglutarate ⇌ p-hydroxyphenylpyruvate + L-Glutamate  (cytosol)
   Genes: fva:FV113G1_13880 or eat:EAT1b_3021 or mdv:C5Q96_00430 or fva:FV113G1_10970

12. 1,4-dihydroxy-2-naphthoyl-CoA hydrolase, EC 3.1.2.28
   1,4-Dihydroxy-2-naphthoyl-CoA + H2O → 1-4-Dihydroxy-2-naphthoate + CoA + H+  (cytosol)
   Genes: fva:FV113G1_12030

Subsystem: Ubiquinone and other terpenoid-quinone biosynthesis